v4.1.2 (Halion1/dFBA-Y.lipo): Porphyrin and chlorophyll metabolism
Organism: Yarrowia lipolytica
14 reactions and 13 genes.

1. 5-aminolevulinate synthase (y000081), EC 2.3.1.37
   H+ + L-glycine + succinyl-CoA → 5-aminolevulinate + CO2 + CoA  (mitochondrion)
   Genes: YALI0C06083g
   Note: Reaction included due to orthology and bidirectional BLAST with S. cerevisiae gene, added by getModelFromHomology

2. glutamyl-tRNA synthetase (y000479), EC 6.1.1.17
   ATP + L-glutamate + tRNA(Glu) → AMP + diphosphate + Glu-tRNA(Glu)  (cytoplasm)
   Genes: YALI0E28468g
   Note: Reaction included due to orthology and bidirectional BLAST with S. cerevisiae gene, added by getModelFromHomology

3. glutamyl-tRNA synthetase (y000480), EC 6.1.1.17
   ATP + L-glutamate + tRNA(Glu), mitchondrial → AMP + diphosphate + Glu-tRNA(Glu)  (mitochondrion)
   Genes: YALI0E17919g
   Evidence: PMID 7607232
   Note: Reaction included due to orthology and bidirectional BLAST with S. cerevisiae gene, added by getModelFromHomology

4. porphobilinogen synthase (y000935), EC 4.2.1.24
   2 5-aminolevulinate → H+ + 2 H2O + porphobilinogen  (cytoplasm)
   Genes: YALI0F20790g
   Note: Reaction included due to orthology and bidirectional BLAST with S. cerevisiae gene, added by getModelFromHomology

5. hydroxymethylbilane synthase (y000557), EC 2.5.1.61
   H2O + 4 porphobilinogen → 4 ammonium + preuroporphyrinogen  (cytoplasm)
   Genes: YALI0F26609g
   Note: Reaction included due to orthology and bidirectional BLAST with S. cerevisiae gene, added by getModelFromHomology

6. uroporphyrinogen-III synthase (y001083), EC 4.2.1.75
   preuroporphyrinogen → H2O + uroporphyrinogen III  (cytoplasm)
   Genes: YALI0F09449g
   Note: Reaction included due to orthology with S. cerevisiae gene, added by getModelFromHomology

7. uroporphyrinogen decarboxylase (uroporphyrinogen III) (y001081), EC 4.1.1.37
   4 H+ + uroporphyrinogen III → 4 CO2 + coproporphyrinogen III  (cytoplasm)
   Genes: YALI0C01716g
   Note: Reaction included due to orthology and bidirectional BLAST with S. cerevisiae gene, added by getModelFromHomology

8. coproporphyrinogen oxidase (O2 required) (y000304), EC 1.3.3.3
   coproporphyrinogen III + 2 H+ + oxygen → 2 CO2 + 2 H2O + protoporphyrinogen  (cytoplasm)
   Genes: YALI0E29975g
   Note: Reaction included due to orthology and bidirectional BLAST with S. cerevisiae gene, added by getModelFromHomology

9. uroporphyrinogen methyltransferase (y001082), EC 2.1.1.107
   2 S-adenosyl-L-methionine + uroporphyrinogen III → H+ + precorrin-2 + 2 S-adenosyl-L-homocysteine  (cytoplasm)
   Genes: YALI0A01133g
   Note: Reaction included due to orthology and bidirectional BLAST with S. cerevisiae gene, added by getModelFromHomology

10. sirohydrochlorin dehydrogenase (y000998), EC 1.3.1.76, 4.99.1.4
   NAD + precorrin-2 → H+ + NADH + sirohydrochlorin  (cytoplasm)
   Genes: YALI0E11385g
   Evidence: PMID 11980703
   Note: Reaction included due to orthology with S. cerevisiae gene, added by getModelFromHomology

11. sirohydrochlorin ferrochetalase (y000999), EC 1.3.1.76, 4.99.1.4
   iron + sirohydrochlorin → 3 H+ + siroheme  (cytoplasm)
   Genes: YALI0E11385g
   Evidence: PMID 11980703
   Note: Reaction included due to orthology with S. cerevisiae gene, added by getModelFromHomology

12. protoporphyrinogen oxidase (y000942), EC 1.3.3.4
   3 oxygen + 2 protoporphyrinogen → 6 H2O + 2 protoporphyrin  (mitochondrion)
   Genes: YALI0D23331g
   Note: Reaction included due to orthology with S. cerevisiae gene, added by getModelFromHomology

13. ferrochelatase (y000436), EC 4.99.1.1
   iron + protoporphyrin → ferroheme b + 2 H+  (mitochondrion)
   Genes: YALI0F19470g
   Note: Reaction included due to orthology and bidirectional BLAST with S. cerevisiae gene, added by getModelFromHomology

14. Heme O synthase (y000531), EC 2.5.1.-
   farnesyl diphosphate + ferroheme b + H2O → diphosphate + heme o  (mitochondrion)
   Genes: YALI0F23727g
   Evidence: PMID 11788607
   Note: Reaction included due to orthology and bidirectional BLAST with S. cerevisiae gene, added by getModelFromHomology

Genes: YALI0C06083g, YALI0E29975g, YALI0F19470g, YALI0E28468g, YALI0E17919g, YALI0F23727g, YALI0F26609g, YALI0F20790g, YALI0D23331g, YALI0E11385g, YALI0C01716g, YALI0A01133g, YALI0F09449g